AGORA2 Campylobacter jejuni subsp jejuni 84 25: Arginine and proline metabolism
Organism: Campylobacter jejuni subsp jejuni 84 25
27 reactions and 29 genes.

1. 1-Pyrroline-4-hydroxy-2-carboxylate aminohydrolase (decyclizing), EC 3.5.4.22
   1-Pyrroline-4-hydroxy-2-carboxylate + H2O + H+ <-> 2,5-Dioxopentanoate + Ammonium  (cytosol)
   Genes: CJJ8425_RS08080

2. 5-deoxyadenosine nuclosidase
   5-Deoxyadenosine + H2O -> 5-deoxyribose + Adenine  (cytosol)

3. acetylglutamate kinase, EC 2.7.2.8
   N-acetyl-L-glutamate(2-) + ATP -> N-acetyl-L-gamma-glutamyl phosphate(3-) + ADP  (cytosol)
   Genes: 360110.4.1403_2.peg

4. N-acetylornithine carbamoyltransferase, EC 2.1.3.9
   N(2)-acetyl-L-ornithine + Carbamoyl phosphate -> N-Acetyl-L-citrulline + phosphate  (cytosol)
   Genes: CJJ8425_RS08195 or WP_002858130.1

5. acetylornithine transaminase, EC 2.6.1.11
   N(2)-acetyl-L-ornithine + 2-Oxoglutarate <-> 2-acetamido-5-oxopentanoate + L-glutamate  (cytosol)
   Genes: 360110.4.1402_7.peg

6. glutamate 5-kinase, EC 2.7.2.11
   ATP + L-glutamate -> ADP + L-Glutamate 5-phosphate  (cytosol)
   Genes: 360110.4.1750.peg

7. Glutamate-5-semialdehyde dehydrogenase, reversible, EC 1.2.1.41
   L-Glutamate 5-phosphate + H+ + NADPH <-> L-Glutamate 5-semialdehyde + NADP+ + phosphate  (cytosol)
   Genes: 360110.4.1032.peg

8. Adenosylmethionine Decarboxylase, EC 4.1.1.50
   S-Adenosyl-L-methionine + H+ -> S-Adenosylmethioninamine + CO2  (cytosol)

9. allophanate hydrolase, EC 3.5.1.54
   Allophanate + H2O + 3 H+ -> 2 CO2 + 2 Ammonium  (cytosol)
   Genes: (WP_002851148.1 or WP_002858255.1) or (CJJ8425_RS07705 and CJJ8425_RS07710)

10. amidase, EC 3.5.1.4
   4-Guanidinobutanamide + H2O -> 4-Guanidinobutanoate + Ammonium  (cytosol)
   Genes: CJJ8425_RS04610

11. L-Arginine:glycine amidinotransferase
   4-Aminobutanoate + L-arginine <-> 4-Guanidinobutanoate + Ornithine  (cytosol)
   Genes: WP_002851728.1 or CJJ8425_RS02195

12. amidase, EC 3.5.1.4
   H2O + 2-Phenylacetamide -> Ammonium + phenylacetate  (cytosol)
   Genes: CJJ8425_RS04610

13. amidase, EC 3.5.1.4
   Acetamide + H2O -> Acetate + Ammonium  (cytosol)
   Genes: CJJ8425_RS04610

14. amidase, EC 3.5.1.4
   Acrylamide + H2O -> acrylate + Ammonium  (cytosol)
   Genes: CJJ8425_RS04610

15. arginine decarboxylase, EC 4.1.1.19
   L-arginine + H+ -> agmatinium(2+) + CO2  (cytosol)
   Genes: WP_010891885.1 or CJJ8425_RS00715

16. Agmantine deiminase, EC 3.5.3.12
   agmatinium(2+) + H2O -> N-Carbamoylputrescine + Ammonium  (cytosol)
   Genes: CJJ8425_RS04620

17. Creatinine iminohydrolase
   creatinine + H2O + H+ <-> N-Methylhydantoin + Ammonium  (cytosol)
   Genes: CJJ8425_RS03620 or CJJ8425_RS04835 or WP_002853056.1

18. L-Erythro-4-Hydroxyglutamate:2-Oxoglutarate Aminotransferase, EC 2.6.1.1
   2-Oxoglutarate + erythro-4-hydroxy-L-glutamate(1-) -> 4-hydroxy-2-oxoglutarate(2-) + L-glutamate  (cytosol)
   Genes: WP_002852601.1 or CJJ8425_RS00705 or CJJ8425_RS02075

19. gamma-glutamyl-gamma aminobutyric acid dehydrogenase, EC 1.2.1.-
   gamma-glutamyl-gamma-butyraldehyde + H2O + NADP+ <-> gamma-glutamyl-gamma aminobutyric acid + 2 H+ + NADPH  (cytosol)
   Genes: CJJ8425_RS04975 or WP_002852931.1

20. Gamma-glutamyl-gamma aminobutyric acid dehydrogenase, NAD, EC 1.2.1.-
   gamma-glutamyl-gamma-butyraldehyde + H2O + NAD+ <-> gamma-glutamyl-gamma aminobutyric acid + 2 H+ + NADH  (cytosol)
   Genes: WP_002852931.1 or CJJ8425_RS04975

21. Glutathionylspermidine synthetase, EC 6.3.1.8
   ATP + Reduced glutathione + Spermidine -> ADP + Glutathionylspermidine + H+ + phosphate  (cytosol)
   Genes: WP_002858689.1

22. methylthioadenosine nucleosidase, EC 3.2.2.16
   5-Methylthioadenosine + H2O -> 5-Methylthio-D-ribose + Adenine  (cytosol)

23. L-ProlineNADP+ 5-oxidoreductase, EC 1.5.1.2
   NADP+ + L-proline <-> 1-Pyrroline-5-carboxylate + 2 H+ + NADPH  (cytosol)
   Genes: WP_002858388.1 or CJJ8425_RS05240

24. L-ProlineNAD+ 5-Oxidoreductase, EC 1.5.1.2, 1.5.99.8
   NAD+ + L-proline -> 1-Pyrroline-5-carboxylate + 2 H+ + NADH  (cytosol)
   Genes: WP_002858388.1 or CJJ8425_RS05240

25. Proline Dehydrogenase, EC 1.5.-.-, 1.5.99.8
   FAD + L-proline -> 1-Pyrroline-5-carboxylate + FADH2 + H+  (cytosol)
   Genes: CJJ8425_RS07530

26. Proline dehydrogenase (trans-4-Hydroxy-L-proline), EC 1.5.99.8
   trans-4-hydroxy-L-proline + FAD <-> L-1-Pyrroline-3-hydroxy-5-carboxylate + FADH2 + H+  (cytosol)
   Genes: CJJ8425_RS07530

27. urease, EC 3.5.1.5
   H2O + 2 H+ + Urea -> CO2 + 2 Ammonium  (cytosol)
   Genes: CJJ8425_RS04610

Genes: CJJ8425_RS08080, 360110.4.1403_2.peg, CJJ8425_RS08195, WP_002858130.1, 360110.4.1402_7.peg, CJJ8425_RS04620, WP_002851148.1, WP_002858255.1, CJJ8425_RS07705, CJJ8425_RS07710, CJJ8425_RS04610, WP_002851728.1, CJJ8425_RS02195, WP_010891885.1, CJJ8425_RS00715, CJJ8425_RS03620, CJJ8425_RS04835, WP_002853056.1, WP_002852601.1, CJJ8425_RS00705, CJJ8425_RS02075, 360110.4.1032.peg, CJJ8425_RS04975, WP_002852931.1, 360110.4.1750.peg, WP_002858689.1, WP_002858388.1, CJJ8425_RS05240, CJJ8425_RS07530